AGORA2 Escherichia coli KTE93: Vitamin B12 metabolism
Organism: Escherichia coli KTE93
20 reactions and 13 genes.

reaction | equation | compartment | EC | gene rule | PMID
adenosylcobinamide-phosphate synthase | adenosyl-cobyric acid + 1-Aminopropan-2-ol + ATP -> Adenosyl cobinamide + ADP + H+ + phosphate | cytosol | 6.3.1.10 | 1182696.3.863.peg | -
Adenosyl cobinamide kinase | Adenosyl cobinamide + ATP -> Adenosyl cobinamide phosphate + ADP + H+ | cytosol | 2.7.1.156 | A1WE_RS12295 or (A1WE_RS22165 or WP_000951865.1) | -
Adenosyl cobinamide phosphate guanyltransferase | Adenosyl cobinamide phosphate + GTP + H+ -> Adenosine-GDP-cobinamide + Diphosphate | cytosol | 2.7.1.156 | 1182696.3.2315_35.peg | -
Adenosylcobalamin 5-phosphate synthase | Adenosine-GDP-cobinamide + N1-(alpha-D-ribosyl)-5,6-dimethylbenzimidazole -> Adenosylcobalamin + GMP + H+ | cytosol | 3.1.3.73 | 1182696.3.2314_37.peg | -
cob(I)alamin adenosyltransferase | ATP + Cob(I)alamin + H+ <-> Adenosylcobalamin + triphosphate(5-) | cytosol | 2.5.1.17 | - | -
Cobinamide adenyltransferase | ATP + Cobinamide + H+ <-> Adenosyl cobinamide + triphosphate(5-) | cytosol | 2.5.1.17 | A1WE_RS15620 | -
Adenosyl cobinamide kinase (GTP) | Adenosyl cobinamide + GTP -> Adenosyl cobinamide phosphate + GDP + H+ | cytosol | 2.7.1.156 | A1WE_RS12295 or (WP_000951865.1 or A1WE_RS22165) | -
adenosylcobinamide-phosphate synthase | adenosyl-cobyric acid + D-1-Aminopropan-2-ol O-phosphate + ATP -> Adenosyl cobinamide phosphate + ADP + H+ + phosphate | cytosol | 6.3.1.10 | 1182696.3.863.peg | -
precorrin-4 C11-methyltransferase | S-Adenosyl-L-methionine + cobalt-precorrin 4 -> S-Adenosyl-L-homocysteine + cobalt-precorrin 5 + H+ | cytosol | 2.1.1.133 | - | -
S adenosyl L methionine precorrin 1 C methyltransferase | S-Adenosyl-L-methionine + Precorrin 1 <-> S-Adenosyl-L-homocysteine + dihydrosirohydrochlorin | cytosol | - | A1WE_RS04935 | -
S adenosyl L methionine uroporphyrinogen III C methyltransferase | S-Adenosyl-L-methionine + Uroporphyrinogen III <-> S-Adenosyl-L-homocysteine + H+ + Precorrin 1 | cytosol | - | A1WE_RS04935 | -
sirohydrochlorin dehydrogenase (NAD) | dihydrosirohydrochlorin + NAD+ -> H+ + NADH + sirohydrochlorin | cytosol | 1.3.1.76, 2.1.1.107 | 1182696.3.3873_1_2.peg or 1182696.3.3873_1_2.peg | -
sirohydrochlorin ferrochelatase | Fe2+ + sirohydrochlorin -> 3 H+ + Siroheme | cytosol | 2.1.1.107, 1.3.1.76, 4.99.1.4 | A1WE_RS04935 | -
precorrin-5 C1-methyltransferase | S-Adenosyl-L-methionine + cobalt-precorrin 5 + H2O -> Acetaldehyde + S-Adenosyl-L-homocysteine + cobalt-precorrin 6 + H+ | cytosol | 2.1.1.- | - | -
Oxygen Independent coproporphyrinogen-III oxidase | 2 S-Adenosyl-L-methionine + Coproporphyrinogen III -> 2 CO2 + 2 5-Deoxyadenosine + 2 L-methionine + Protoporphyrinogen IX | cytosol | 1.3.99.22 | A1WE_RS02355 | -
protoporphyrinogen oxidase (anaerobic) | 3 Fumarate + Protoporphyrinogen IX -> Protoporphyrin + 3 Succinate | cytosol | 1.3.3.4 | A1WE_RS02435 | -
cob(II)yrinic acid a,c-diamide reductase | 2 Cob(II)yrinate a,c diamide + NADH -> 2 Cob(I)yrinate a,c diamide + H+ + NAD+ | cytosol | 1.16.8.1 | - | -
cob(I)yrinic acid a,c-diamide adenosyltransferase | ATP + Cob(I)yrinate a,c diamide + H+ -> Adenosyl cobyrinate diamide + triphosphate(5-) | cytosol | 2.5.1.17 | 1182696.3.1612_31.peg | -
L threonine kinase | ATP + L-threonine -> ADP + H+ + L-Threonine O-3-phosphate | cytosol | 2.7.1.177 | - | -
alpha-ribazole 5-phosphate phosphatase | N1-(5-Phospho-alpha-D-ribosyl)-5,6-dimethylbenzimidazole + H2O -> phosphate + N1-(alpha-D-ribosyl)-5,6-dimethylbenzimidazole | cytosol | 3.1.3.- | A1WE_RS18345 | -

Genes: 1182696.3.2315_35.peg, 1182696.3.863.peg, A1WE_RS12295, A1WE_RS22165, WP_000951865.1, 1182696.3.2314_37.peg, A1WE_RS15620, A1WE_RS02355, 1182696.3.1612_31.peg, A1WE_RS04935, A1WE_RS02435, A1WE_RS18345, 1182696.3.3873_1_2.peg